One subsystem of iHsaEC21_clean (MSBIDynamics/HMPV-Host-VBOF), a genome-scale metabolic model of an organism or community that the file does not name: 3 reactions and 3 genes.
The model file names no subsystems; reactions are grouped by the subsystem or pathway that their identifiers have in BiGG, VMH, KEGG or MetaCyc, so a group may be only a fragment of its pathway.

reaction | equation | compartment | EC | gene rule | PMID
RXN-19399 | a 3-O-(alpha-D-mannosyl)-(Ser/Thr)-[protein] + UDP-N-acetyl-D-glucosamine <-> a 3-O-[N-acetyl-beta-D-glucosaminyl-(1->4)-alpha-D-mannosyl)]-(Ser/Thr)-[protein] + UDP + H+ | CCO-CYTOSOL | 2.4.1.312 | POMGNT2 [HS14042] | -
RXN-19398 | UDP-N-acetyl-alpha-D-galactosamine + a 3-O-[N-acetyl-beta-D-glucosaminyl-(1->4)-alpha-D-mannosyl)]-(Ser/Thr)-[protein] <-> a 3-O-[N-acetyl-beta-D-galactosaminyl-(1->3)-N-acetyl-beta-D-glucosaminyl-(1->4)-alpha-D-mannosyl]-(Ser/Thr)-[protein] + UDP + H+ | CCO-CYTOSOL | 2.4.1.313 | B3GALNT2 [HS08750] | -
RXN-19397 | a 3-O-[N-acetyl-beta-D-galactosaminyl-(1->3)-N-acetyl-beta-D-glucosaminyl-(1->4)-alpha-D-mannosyl]-(Ser/Thr)-[protein] + ATP <-> a 3-O-[N-acetyl-beta-D-galactosaminyl-(1->3)-N-acetyl-beta-D-glucosaminyl-(1->4)-6-phospho-alpha-D-mannosyl)]-Ser/Thr-[protein] + ADP + H+ | CCO-CYTOSOL | 2.7.1.183 | POMK [G66_30734] | -

Subsystem: protein O-mannosylation III (mammals, core M3)